Alanine and aspartate metabolism in Salmonella enterica subsp enterica serovar Enteritidis str SE15 1
Subsystem of AGORA2 Salmonella enterica subsp enterica serovar Enteritidis str SE15 1, a genome-scale metabolic model of Salmonella enterica subsp enterica serovar Enteritidis str SE15 1, version 2.01. It holds 11 reactions and 21 genes.

1. Alanine Racemase (ALAR), EC 5.1.1.1
   L-alanine <-> D-alanine  (cytosol)
   Genes: 925126.3.3978.peg or 925126.3.4388.peg

2. D-alanine--D-alanine ligase (EC 6.3.2.4) (ALAALA)
   2 D-alanine + ATP -> ADP + D-Alanyl-D-alanine + proton + hydrogenphosphate  (cytosol)

3. N-Acetyl-L-Aspartate Amidohydrolase (NACASPAH), EC 3.5.1.15
   N-acetyl-L-aspartate(2-) + Water -> Acetate + L-aspartate  (cytosol)
   Genes: WP_000106464.1 or SEEE151_RS29625

4. Argininosuccinate Synthase (ARGSS), EC 6.3.4.5
   L-aspartate + ATP + L-citrulline -> AMP + N(omega)-(L-Arginino)succinate + proton + Diphosphate  (cytosol)
   Genes: 925126.3.516_23.peg

5. Argininosuccinate Lyase (ARGSL), EC 4.3.2.1
   N(omega)-(L-Arginino)succinate <-> L-arginine + Fumarate  (cytosol)
   Genes: 925126.3.1133_25.peg or 925126.3.718_26.peg

6. Asparagine Synthase (Glutamine-Hydrolysing) (ASNS1), EC 6.3.5.4
   L-aspartate + ATP + L-glutamine + Water -> AMP + L-asparagine + L-glutamate + proton + Diphosphate  (cytosol)
   Genes: 925126.3.3328_11.peg

7. L Aspartate ammonia ligase ADP forming (ASPNH4L)
   L-aspartate + ATP + Ammonium <-> ADP + L-asparagine + proton + hydrogenphosphate  (cytosol)
   Genes: WP_000442833.1 or SEEE151_RS31250

8. L-Asparagine Amidohydrolase / Cyanoamino Acid Metabolism / Nitrogen Metabolism Ec:3.5.1.1 Ec:3.5.1.38 (r0127)
   L-asparagine + Water -> L-aspartate + Ammonium  (cytosol)
   Genes: 925126.3.1210_16.peg or 925126.3.1598_15.peg or 925126.3.3661_15.peg

9. asparagine synthetase (ASNS2), EC 6.3.1.1
   L-aspartate + ATP + Ammonium -> AMP + L-asparagine + proton + Diphosphate  (cytosol)
   Genes: 925126.3.4261.peg

10. L-aspartase (ASPT), EC 4.3.1.1
   L-aspartate -> Fumarate + Ammonium  (cytosol)
   Genes: WP_000069440.1 or SEEE151_RS44860

11. Aspartate Transaminase (ASPTA), EC 2.6.1.1
   2-Oxoglutarate + L-aspartate <-> L-glutamate + Oxaloacetate  (cytosol)
   Genes: 925126.3.2967.peg or 925126.3.3.peg or 925126.3.4164.peg or 925126.3.47.peg or 925126.3.737.peg

Genes: 925126.3.3978.peg, 925126.3.4388.peg, 925126.3.1133_25.peg, 925126.3.718_26.peg, 925126.3.516_23.peg, 925126.3.3328_11.peg, 925126.3.4261.peg, WP_000442833.1, SEEE151_RS31250, WP_000069440.1, SEEE151_RS44860, 925126.3.2967.peg, 925126.3.3.peg, 925126.3.4164.peg, 925126.3.47.peg, 925126.3.737.peg, WP_000106464.1, SEEE151_RS29625, 925126.3.1210_16.peg, 925126.3.1598_15.peg, 925126.3.3661_15.peg